Fructose and mannose metabolism in Yersinia pestis (strain D182038)
Subsystem of Path2Models BMID000000141263, a genome-scale metabolic model of Yersinia pestis (strain D182038). It holds 26 reactions and 27 genes.
The model assigns no subsystems; reactions are grouped by the KEGG pathway of their KEGG reaction, so a group may be only a fragment of its pathway. Arrows are two-way because the pipeline did not curate directions.

- D-fructofuranose 1,6-bisphosphate(4-) <=> D-glyceraldehyde 3-phosphate + glycerone phosphate in the intracellular. D-fructose-1,6-bisphosphate D-glyceraldehyde-3-phosphate-lyase (glycerone-phosphate-forming) (EC 4.1.2.13), encoded by YPD8_0756 or YPD8_3485. KEGG R01068, R01070.
- glycerone phosphate <=> D-glyceraldehyde 3-phosphate in the intracellular. D-glyceraldehyde-3-phosphate aldose-ketose-isomerase (EC 5.3.1.1), encoded by YPD8_0081. KEGG R01015.
- D-glyceraldehyde + glycerone phosphate <=> D-fructofuranose 1-phosphate(2-) in the intracellular. D-Fructose 1-phosphate D-glyceraldehyde-3-phosphate-lyase (EC 4.1.2.13), encoded by YPD8_0756 or YPD8_3485. KEGG R02568.
- 2 H(+) + Protein histidine + D-fructofuranose 1-phosphate(2-) <=> beta-D-fructofuranose + Protein N(pi)-phospho-L-histidine in the intracellular. Protein-N(pai)-phosphohistidine:sugar N(pai)-phosphotransferase (EC 2.7.1.69), encoded by YPD8_0996 or YPD8_0998. KEGG R03232.
- 2 H(+) + Protein histidine + D-sorbitol-6-phosphate <=> D-mannitol + Protein N(pi)-phospho-L-histidine in the intracellular. Protein-N(pai)-phosphohistidine:sugar N(pai)-phosphotransferase (EC 2.7.1.69), encoded by YPD8_3588. KEGG R02704.
- 2 H(+) + D-mannopyranose 6-phosphate(2-) + Protein histidine <=> D-mannopyranose + Protein N(pi)-phospho-L-histidine in the intracellular. Protein-N(pai)-phosphohistidine:sugar N(pai)-phosphotransferase (EC 2.7.1.69), encoded by YPD8_1998 or YPD8_1999 or YPD8_2000. KEGG R02630.
- H(+) + D-mannopyranose 6-phosphate(2-) + ADP <=> D-mannopyranose + ATP in the intracellular. ATP:D-mannose 6-phosphotransferase (EC 2.7.1.1, 2.7.1.7), encoded by YPD8_1998 or YPD8_1999 or YPD8_2000. KEGG R01326.
- H(+) + NADH(2-) + beta-D-fructofuranose <=> D-mannitol + NAD(+) in the intracellular. D-Mannitol:NAD+ 2-oxidoreductase (EC 1.1.1.11, 1.1.1.67), encoded by YPD8_1426. KEGG R00868.
- H(+) + NADH(2-) + beta-D-fructofuranose <=> D-glucitol + NAD(+) in the intracellular. D-Glucitol:NAD+ 2-oxidoreductase (EC 1.1.1.12, 1.1.1.14, 1.1.1.15, 1.1.1.9), encoded by YPD8_2199. KEGG R00875.
- H(+) + NADH(2-) + beta-D-fructofuranose 6-phosphate(2-) <=> NAD(+) + D-sorbitol-6-phosphate in the intracellular. D-Mannitol-1-phosphate:NAD+ 5-oxidoreductase (EC 1.1.1.140, 1.1.1.17), encoded by YPD8_3587. KEGG R00758, R02703.
- alpha-D-glucose <=> beta-D-fructofuranose in the intracellular. alpha-D-Glucose aldose-ketose-isomerase (EC 5.3.1.5), encoded by YPD8_3559. KEGG R00878.
- H(+) + ADP + beta-D-fructofuranose 6-phosphate(2-) <=> beta-D-fructofuranose + ATP in the intracellular. ATP:D-fructose 6-phosphotransferase (EC 2.7.1.1, 2.7.1.4), encoded by YPD8_2806. KEGG R00760, R00867.
- H(+) + ADP + D-fructofuranose 1-phosphate(2-) <=> beta-D-fructofuranose + ATP in the intracellular. ATP:D-fructose 1-phosphotransferase (EC 2.7.1.3), encoded by YPD8_0996 or YPD8_0998. KEGG R00866.
- H(+) + D-fructofuranose 1,6-bisphosphate(4-) + ADP <=> ATP + D-fructofuranose 1-phosphate(2-) in the intracellular. ATP:D-fructose-1-phosphate 6-phosphotransferase (EC 2.7.1.56), encoded by YPD8_0997. KEGG R02071.
- (S)-lactaldehyde + glycerone phosphate <=> L-rhamnulose 1-phosphate(2-) in the intracellular. L-Rhamnulose-1-phosphate lactaldehyde-lyase (EC 4.1.2.19), encoded by YPD8_0289. KEGG R02263.
- H(+) + L-rhamnulose 1-phosphate(2-) + ADP <=> L-rhamnulose + ATP in the intracellular. ATP:L-rhamnulose 1-phosphotransferase (EC 2.7.1.5), encoded by YPD8_0291. KEGG R03014.
- L-rhamnulose <=> L-rhamnopyranose in the intracellular. L-Rhamnose ketol-isomerase (EC 5.3.1.14), encoded by YPD8_0290. KEGG R02437.
- H(+) + D-fructofuranose 1,6-bisphosphate(4-) + ADP <=> ATP + beta-D-fructofuranose 6-phosphate(2-) in the intracellular. ATP:D-fructose-6-phosphate 1-phosphotransferase (EC 2.7.1.11), encoded by YPD8_0074 or YPD8_0085 or YPD8_3093. KEGG R00756, R04779.
- H2O + D-fructofuranose 1,6-bisphosphate(4-) <=> beta-D-fructofuranose 6-phosphate(2-) + phosphate in the intracellular. D-Fructose-1,6-bisphosphate 1-phosphohydrolase (EC 3.1.3.11), encoded by YPD8_0085 or YPD8_3093 or YPD8_0074. KEGG R00762, R04780.
- beta-D-fructofuranose 6-phosphate(2-) <=> D-mannopyranose 6-phosphate(2-) in the intracellular. D-mannose-6-phosphate aldose-ketose-isomerase (EC 5.3.1.8), encoded by YPD8_1380. KEGG R00772, R01819.
- alpha-D-mannose 1-phosphate(2-) <=> D-mannopyranose 6-phosphate(2-) in the intracellular. D-mannose 6-phosphate 1,6-phosphomutase (EC 5.4.2.8), encoded by YPD8_2218 or YPD8_2709. KEGG R01818.
- H(+) + D-fructofuranose 1,6-bisphosphate(4-) + phosphate <=> diphosphate(3-) + beta-D-fructofuranose 6-phosphate(2-) in the intracellular. diphosphate:D-fructose-6-phosphate 1-phosphotransferase (EC 2.7.1.90), encoded by YPD8_0074 or YPD8_0085 or YPD8_3093. KEGG R00764, R02073.
- H(+) + GTP + alpha-D-mannose 1-phosphate(2-) <=> diphosphate(3-) + GDP-alpha-D-mannose in the intracellular. GTP:alpha-D-mannose-1-phosphate guanylyltransferase (EC 2.7.7.13), encoded by YPD8_2711. KEGG R00885.
- H2O + GDP-4-dehydro-6-deoxy-alpha-D-mannose(2-) <=> GDP-alpha-D-mannose in the intracellular. GDP-mannose 4,6-hydro-lyase (GDP-4-dehydro-6-deoxy-D-mannose-forming) (EC 4.2.1.47), encoded by YPD8_2713. KEGG R00888.
- H(+) + GDP-alpha-D-mannose + phosphate <=> H(+) + GDP(2-) + alpha-D-mannose 1-phosphate(2-) in the intracellular. GDP:D-mannose-1-phosphate guanylyltransferase (EC 2.7.7.22), encoded by YPD8_2711. KEGG R00883.
- H(+) + GDP-4-dehydro-6-deoxy-alpha-D-mannose(2-) + NADPH <=> GDP-beta-L-fucose(2-) + NADP(+) in the intracellular. GDP-L-fucose:NADP+ 4-oxidoreductase (3,5-epimerizing) (EC 1.1.1.271), encoded by YPD8_2712. KEGG R05692.

Genes: YPD8_0756, YPD8_3485, YPD8_0081, YPD8_0074, YPD8_0085, YPD8_3093, YPD8_0996, YPD8_0998, YPD8_2199, YPD8_3559, YPD8_1426, YPD8_3588, YPD8_1998, YPD8_1999, YPD8_2000, YPD8_2806, YPD8_3587, YPD8_1380, YPD8_2218, YPD8_2709, YPD8_2712, YPD8_2713, YPD8_2711, YPD8_0997, YPD8_0290, YPD8_0291, YPD8_0289